Drug metabolism - cytochrome P450 in an organism or community that the file does not name
Subsystem of 645462.3.PATRIC.KEGGprot.bhi (csbl/cdifficile_diet_interactions), a genome-scale metabolic model of an organism or community that the file does not name. It holds 3 reactions and 2 genes.
The model file names no subsystems; reactions are grouped by the subsystem or pathway that their identifiers have in BiGG, VMH, KEGG or MetaCyc, so a group may be only a fragment of its pathway.
Identifiers like pfu:PF0075 are KEGG genes, often of other species, which seem to stand in for this genome's matching genes.

1. 2-phenyl-1,3-propanediol monocarbamate:NAD+ oxidoreductase, EC 1.1.1.1
   2-Phenyl-1,3-propanediol monocarbamate + NAD ⇌ 3-Carbamoyl-2-phenylpropionaldehyde + NADH + H+  (cytosol)
   Genes: pfu:PF0075 or toc:Toce_0214

2. 4-hydroxy-5-phenyltetrahydro-1,3-oxazin-2-one:NAD+ oxidoreductase, EC 1.1.1.1
   4-Hydroxy-5-phenyltetrahydro-1,3-oxazin-2-one + NAD → 5-Phenyl-1,3-oxazinane-2,4-dione + NADH + H+  (cytosol)
   Genes: pfu:PF0075 or toc:Toce_0214

3. alcophosphamide:NAD+ oxidoreductase, EC 1.1.1.1
   Aldophosphamide + NADH + H+ ⇌ Alcophosphamide + NAD  (cytosol)
   Genes: pfu:PF0075 or toc:Toce_0214

Genes: pfu:PF0075, toc:Toce_0214